AA3 (Toepfer-Lab/C7-maize-syncom): Riboflavin metabolism
Organism: an organism or community that the file does not name
3 reactions and 4 genes.
The model file names no subsystems; reactions are grouped by the subsystem or pathway that their identifiers have in BiGG, VMH, KEGG or MetaCyc, so a group may be only a fragment of its pathway.

1. Acid phosphatase (FMN), EC 3.1.3.102, 3.1.3.2
   FMN + H2O -> Phosphate + Riboflavin  (cytosol)
   Genes: WP_079237925.1

2. GTP cyclohydrolase II
   GTP + 3 H2O -> 2 5 Diamino 6 hydroxy 4 5 phosphoribosylamino pyrimidine + Formate + 2 H+ + Diphosphate  (cytosol)
   Genes: WP_079236527.1 or WP_079236638.1

3. Diaminohydroxyphosphoribosylaminopyrimidine deaminase
   2 5 Diamino 6 hydroxy 4 5 phosphoribosylamino pyrimidine + H2O + H+ -> 5-Amino-6-(5'-phosphoribosylamino)uracil + Ammonium  (cytosol)
   Genes: WP_099051882.1